One subsystem of AGORA2 Streptococcus pneumoniae GA07643, a genome-scale metabolic model of Streptococcus pneumoniae GA07643, version 2.01: 8 reactions and 8 genes.

1. 4-hydroxy-tetrahydrodipicolinate synthase
   L-Aspartate 4-semialdehyde + Pyruvate ⇌ 4-hydroxy-tetrahydrodipicolinate + Water + proton  (cytosol)
   Genes: 760755.3.1752.peg or 760755.3.971.peg

2. 4-hydroxy-tetrahydrodipicolinate reductase
   4-hydroxy-tetrahydrodipicolinate + proton + Nicotinamide adenine dinucleotide - reduced ⇌ Water + Nicotinamide adenine dinucleotide + 2,3,4,5-Tetrahydrodipicolinate  (cytosol)
   Genes: 760755.3.1506.peg

3. L,L-diaminopimelate aminotransferase (irreversible)
   L-glutamate + Water + proton + 2,3,4,5-Tetrahydrodipicolinate → LL-2,6-Diaminoheptanedioate + 2-Oxoglutarate  (cytosol)
   Genes: 760755.3.2038.peg

4. Acetyl-L,L-diaminopimelate aminotransferase, EC 2.6.1.-
   2-Oxoglutarate + N6-Acetyl-LL-2,6-diaminoheptanedioate ⇌ N Acetyl L 2 amino 6 oxopimelate + L-glutamate  (cytosol)
   Genes: 760755.3.2037.peg

5. 2,3,4,5-Tetrahydrodipicolinate conversion to L-2-Amino-6-oxopimelate (spontaneous)
   Water + proton + 2,3,4,5-Tetrahydrodipicolinate → L-2-Amino-6-oxopimelate  (cytosol)

6. N-acetyl-L,L-diaminopimelate deacetylase irreversible
   Water + N6-Acetyl-LL-2,6-diaminoheptanedioate → LL-2,6-Diaminoheptanedioate + Acetate  (cytosol)
   Genes: SPAR14_RS13310

7. diaminopimelate decarboxylase, EC 4.1.1.20
   meso-2,6-Diaminoheptanedioate + proton → Carbon dioxide + L-lysine  (cytosol)
   Genes: SPAR14_RS12560

8. lysine decarboxylase, EC 4.1.1.18
   proton + L-lysine → 1,5-Diaminopentane + Carbon dioxide  (cytosol)
   Genes: SPAR14_RS07375

Genes: 760755.3.2038.peg, 760755.3.1506.peg, 760755.3.1752.peg, 760755.3.971.peg, 760755.3.2037.peg, SPAR14_RS13310, SPAR14_RS12560, SPAR14_RS07375

Subsystem: Lysine metabolism